bin23.mdl (vicru93/Community-scale-metabolic-modelling-in-AD): Glycine, serine and threonine metabolism
Organism: an organism or community that the file does not name
12 reactions and 21 genes.
The model file names no subsystems; reactions are grouped by the subsystem or pathway that their identifiers have in BiGG, VMH, KEGG or MetaCyc, so a group may be only a fragment of its pathway.

- ATP + Glycerate -> ADP + H+ + 3-Phosphoglycerate in the cytosol. ATP:(R)-glycerate 3-phosphotransferase (EC 2.7.1.31), encoded by PetrimonasSp_IBARAKI.CDS.714_mRNA and PetrimonasSp_IBARAKI.CDS.714.
- NAD + 3-Phosphoglycerate <-> NADH + H+ + 3-Phosphonooxypyruvate in the cytosol. 3-Phospho-D-glycerate:NAD+ 2-oxidoreductase (EC 1.1.1.95), encoded by PetrimonasSp_IBARAKI.CDS.1099_mRNA and PetrimonasSp_IBARAKI.CDS.1099 and PetrimonasSp_IBARAKI.CDS.1663_mRNA and PetrimonasSp_IBARAKI.CDS.1663.
- NAD + L-Homoserine <-> NADH + H+ + L-Aspartate4-semialdehyde in the cytosol. L-Homoserine:NAD+ oxidoreductase (EC 1.1.1.3), encoded by PetrimonasSp_IBARAKI.CDS.1293.
- NADP + L-Homoserine <-> NADPH + H+ + L-Aspartate4-semialdehyde in the cytosol. L-Homoserine:NADP+ oxidoreductase (EC 1.1.1.3), encoded by PetrimonasSp_IBARAKI.CDS.1293.
- Tetrahydrofolate + S-Aminomethyldihydrolipoylprotein -> NH3 + 5-10-Methylenetetrahydrofolate + Dihydrolipolprotein in the cytosol. S-aminomethyldihydrolipoylprotein:(6S)-tetrahydrofolate aminomethyltransferase (ammonia-forming) (EC 2.1.2.10), encoded by PetrimonasSp_IBARAKI.CDS.1526_mRNA and PetrimonasSp_IBARAKI.CDS.1052 and PetrimonasSp_IBARAKI.CDS.1224 and PetrimonasSp_IBARAKI.CDS.1224_mRNA and PetrimonasSp_IBARAKI.CDS.1526.
- NAD + Choline <-> NADH + H+ + Betaine aldehyde in the cytosol. choline dehydrogenase (EC 1.1.1.1), encoded by PetrimonasSp_IBARAKI.CDS.160_mRNA and PetrimonasSp_IBARAKI.CDS.1980 and PetrimonasSp_IBARAKI.CDS.160.
- L-Serine + Indoleglycerol phosphate -> H2O + L-Tryptophan + Glyceraldehyde3-phosphate in the cytosol. L-serine hydro-lyase [adding 1-C-(indol-3-yl)glycerol 3-phosphate; L-tryptophan and glyceraldehyde-3-phosphate-forming] (EC 4.2.1.20), encoded by PetrimonasSp_IBARAKI.CDS.516 and PetrimonasSp_IBARAKI.CDS.516_mRNA.
- ATP + L-Aspartate -> ADP + 4-Phospho-L-aspartate in the cytosol. ATP:L-aspartate 4-phosphotransferase (EC 2.7.2.4), no gene assigned.
- NADPH + H+ + 4-Phospho-L-aspartate -> NADP + Phosphate + L-Aspartate4-semialdehyde in the cytosol. L-Aspartate-4-semialdehyde:NADP+ oxidoreductase (phosphorylating) (EC 1.2.1.11), encoded by PetrimonasSp_IBARAKI.CDS.1124_mRNA and PetrimonasSp_IBARAKI.CDS.1124.
- L-Serine + Tetrahydrofolate -> H2O + Glycine + 5-10-Methylenetetrahydrofolate in the cytosol. 5,10-Methylenetetrahydrofolate:glycine hydroxymethyltransferase (EC 2.1.2.1), no gene assigned.
- Acetyl-CoA + Glycine -> CoA + L-2-Amino-acetoacetate in the cytosol. Acetyl-CoA:glycine C-acetyltransferase (EC 2.3.1.29), encoded by PetrimonasSp_IBARAKI.CDS.1745 and PetrimonasSp_IBARAKI.CDS.1745_mRNA.
- Glycine + H+ + Succinyl-CoA -> CoA + CO2 + 5-Aminolevulinate in the cytosol. Succinyl-CoA:glycine C-succinyl-transferase(decarboxylating) (EC 2.3.1.37), no gene assigned.

Genes: PetrimonasSp_IBARAKI.CDS.714_mRNA, PetrimonasSp_IBARAKI.CDS.714, PetrimonasSp_IBARAKI.CDS.1293, PetrimonasSp_IBARAKI.CDS.1124_mRNA, PetrimonasSp_IBARAKI.CDS.1124, PetrimonasSp_IBARAKI.CDS.1099_mRNA, PetrimonasSp_IBARAKI.CDS.1099, PetrimonasSp_IBARAKI.CDS.1663_mRNA, PetrimonasSp_IBARAKI.CDS.1663, PetrimonasSp_IBARAKI.CDS.1526_mRNA, PetrimonasSp_IBARAKI.CDS.1052, PetrimonasSp_IBARAKI.CDS.1224, PetrimonasSp_IBARAKI.CDS.1224_mRNA, PetrimonasSp_IBARAKI.CDS.1526, PetrimonasSp_IBARAKI.CDS.160_mRNA, PetrimonasSp_IBARAKI.CDS.1980, PetrimonasSp_IBARAKI.CDS.160, PetrimonasSp_IBARAKI.CDS.516, PetrimonasSp_IBARAKI.CDS.516_mRNA, PetrimonasSp_IBARAKI.CDS.1745, PetrimonasSp_IBARAKI.CDS.1745_mRNA